Pathway: Biosynthesis of amino acids - Comamonas sp. B21-038
KEGG pathway comb01230
Organism: Comamonas sp. B21-038 (Prokaryotes > Bacteria > Betaproteobacteria > Comamonas)
Projected from a reference pathway through KEGG orthologs, so not all of it need apply to this organism.
Only part of this genome's gene assignments is listed here.
Class: Pathway map

This map presents a modular architecture of the biosynthesis pathways of twenty amino acids, which may be viewed as consisting of the core part and its extensions. The core part is the KEGG module for conversion of three-carbon compounds from glyceraldehyde-3P to pyruvate, together with the pathways around serine and glycine. This KEGG module is the most conserved one in the KEGG MODULE database and is found in almost all the completely sequenced genomes. The extensions are the pathways containing the reaction modules RM001, RM033, RM032, and RM002 for biosynthesis of branched-chain amino acids (left) and basic amino acids (bottom), and the pathways for biosynthesis of histidine and aromatic amino acids (top right). It is interesting to note that the so-called essential amino acids that cannot be synthesized in human and other organisms generally appear in these extensions. Furthermore, the bottom extension of basic amino acids appears to be most divergent containing multiple pathways for lysine biosynthesis and multiple gene sets for arginine biosynthesis.

## Valine/isoleucine biosynthesis, pyruvate => valine / 2-oxobutanoate => isoleucine (module M00019, complete in this genome)
1) Pyruvate => (S)-2-Acetolactate. (S)-2-Acetolactate + CO2 <=> 2 Pyruvate (R00226, EC 2.2.1.6). Catalysed by acetolactate synthase I/II/III large subunit: MJ205_02190, MJ205_12435; acetolactate synthase I/III small subunit: ilvN (MJ205_12430).
2) (S)-2-Acetolactate <=> 3-Hydroxy-3-methyl-2-oxobutanoic acid (R05071, EC 1.1.1.86). Catalysed by ketol-acid reductoisomerase: ilvC (MJ205_12425).
3) 3-Hydroxy-3-methyl-2-oxobutanoic acid => (R)-2,3-Dihydroxy-3-methylbutanoate. (R)-2,3-Dihydroxy-3-methylbutanoate + NADP+ <=> 3-Hydroxy-3-methyl-2-oxobutanoic acid + NADPH + H+ (R04440, EC 1.1.1.86). Catalysed by ketol-acid reductoisomerase: ilvC.
* Alternative to steps 2-3: (S)-2-Acetolactate => (R)-2,3-Dihydroxy-3-methylbutanoate. (R)-2,3-Dihydroxy-3-methylbutanoate + NADP+ <=> (S)-2-Acetolactate + NADPH + H+ (R04439, EC 1.1.1.86). Catalysed by ketol-acid reductoisomerase: ilvC.
4) (R)-2,3-Dihydroxy-3-methylbutanoate => 3-Methyl-2-oxobutanoic acid. (R)-2,3-Dihydroxy-3-methylbutanoate <=> 3-Methyl-2-oxobutanoic acid + H2O (R04441, EC 4.2.1.9). Catalysed by dihydroxy-acid dehydratase: ilvD (MJ205_14015).
5) 3-Methyl-2-oxobutanoic acid <=> L-Valine. L-Valine + 2-Oxoglutarate <=> 3-Methyl-2-oxobutanoic acid + L-Glutamate (R01214, EC 2.6.1.42). Catalysed by branched-chain amino acid aminotransferase: MJ205_20675.
6) New starting compound: 2-Oxobutanoate => (S)-2-Aceto-2-hydroxybutanoate. Pyruvate + 2-Oxobutanoate <=> (S)-2-Aceto-2-hydroxybutanoate + CO2 (R08648, EC 2.2.1.6). Catalysed by acetolactate synthase I/II/III large subunit: MJ205_02190, MJ205_12435; acetolactate synthase I/III small subunit: ilvN.
7) (S)-2-Aceto-2-hydroxybutanoate <=> (R)-3-Hydroxy-3-methyl-2-oxopentanoate (R05069, EC 1.1.1.86). Catalysed by ketol-acid reductoisomerase: ilvC.
8) (R)-3-Hydroxy-3-methyl-2-oxopentanoate => (R)-2,3-Dihydroxy-3-methylpentanoate. (R)-2,3-Dihydroxy-3-methylpentanoate + NADP+ <=> (R)-3-Hydroxy-3-methyl-2-oxopentanoate + NADPH + H+ (R05068, EC 1.1.1.86). Catalysed by ketol-acid reductoisomerase: ilvC.
9) (R)-2,3-Dihydroxy-3-methylpentanoate => (S)-3-Methyl-2-oxopentanoic acid. (R)-2,3-Dihydroxy-3-methylpentanoate <=> (S)-3-Methyl-2-oxopentanoic acid + H2O (R05070, EC 4.2.1.9). Catalysed by dihydroxy-acid dehydratase: ilvD.
10) (S)-3-Methyl-2-oxopentanoic acid <=> L-Isoleucine. L-Isoleucine + 2-Oxoglutarate <=> (S)-3-Methyl-2-oxopentanoic acid + L-Glutamate (R02199, EC 2.6.1.42). Catalysed by branched-chain amino acid aminotransferase: MJ205_20675.

## Lysine biosynthesis, succinyl-DAP pathway, aspartate => lysine (module M00016, complete in this genome)
1) L-Aspartate => 4-Phospho-L-aspartate. Reaction R00480.
2) 4-Phospho-L-aspartate => L-Aspartate 4-semialdehyde. L-Aspartate 4-semialdehyde + Orthophosphate + NADP+ <=> 4-Phospho-L-aspartate + NADPH + H+ (R02291, EC 1.2.1.11). Catalysed by aspartate-semialdehyde dehydrogenase: asd (MJ205_14885).
3) L-Aspartate 4-semialdehyde => (2S,4S)-4-Hydroxy-2,3,4,5-tetrahydrodipicolinate. Reaction R10147.
4) (2S,4S)-4-Hydroxy-2,3,4,5-tetrahydrodipicolinate => 2,3,4,5-Tetrahydrodipicolinate. 2,3,4,5-Tetrahydrodipicolinate + NAD+ + H2O <=> (2S,4S)-4-Hydroxy-2,3,4,5-tetrahydrodipicolinate + NADH + H+ (R04198, EC 1.17.1.8). Catalysed by 4-hydroxy-tetrahydrodipicolinate reductase: dapB (MJ205_22155). Alternatively: 2,3,4,5-Tetrahydrodipicolinate + NADP+ + H2O <=> (2S,4S)-4-Hydroxy-2,3,4,5-tetrahydrodipicolinate + NADPH + H+ (R04199, EC 1.17.1.8). Catalysed by 4-hydroxy-tetrahydrodipicolinate reductase: dapB.
5) 2,3,4,5-Tetrahydrodipicolinate => N-Succinyl-2-L-amino-6-oxoheptanedioate. Succinyl-CoA + 2,3,4,5-Tetrahydrodipicolinate + H2O <=> CoA + N-Succinyl-2-L-amino-6-oxoheptanedioate (R04365, EC 2.3.1.117). Catalysed by 2,3,4,5-tetrahydropyridine-2,6-dicarboxylate N-succinyltransferase: dapD (MJ205_09150).
6) N-Succinyl-2-L-amino-6-oxoheptanedioate => N-Succinyl-LL-2,6-diaminoheptanedioate. N-Succinyl-LL-2,6-diaminoheptanedioate + 2-Oxoglutarate <=> N-Succinyl-2-L-amino-6-oxoheptanedioate + L-Glutamate (R04475, EC 2.6.1.17). Catalysed by N-succinyldiaminopimelate aminotransferase: dapC (MJ205_09145).
7) N-Succinyl-LL-2,6-diaminoheptanedioate => LL-2,6-Diaminoheptanedioate. N-Succinyl-LL-2,6-diaminoheptanedioate + H2O <=> Succinate + LL-2,6-Diaminoheptanedioate (R02734, EC 3.5.1.18). Catalysed by succinyl-diaminopimelate desuccinylase: dapE (MJ205_09160).
8) LL-2,6-Diaminoheptanedioate <=> meso-2,6-Diaminoheptanedioate (R02735, EC 5.1.1.7). Catalysed by diaminopimelate epimerase: dapF (MJ205_00200).
9) meso-2,6-Diaminoheptanedioate => L-Lysine. meso-2,6-Diaminoheptanedioate <=> L-Lysine + CO2 (R00451, EC 4.1.1.20). Catalysed by diaminopimelate decarboxylase: lysA (MJ205_15215).

## Histidine biosynthesis, PRPP => histidine (module M00026, complete in this genome)
1) 5-Phospho-alpha-D-ribose 1-diphosphate => 1-(5-Phospho-D-ribosyl)-ATP. 1-(5-Phospho-D-ribosyl)-ATP + Diphosphate <=> ATP + 5-Phospho-alpha-D-ribose 1-diphosphate (R01071, EC 2.4.2.17). Catalysed by ATP phosphoribosyltransferase: hisG (MJ205_00850).
2) 1-(5-Phospho-D-ribosyl)-ATP => Phosphoribosyl-AMP. Reaction R04035.
3) Phosphoribosyl-AMP => 5-(5-Phospho-D-ribosylaminoformimino)-1-(5-phosphoribosyl)-imidazole-4-carboxamide. Phosphoribosyl-AMP + H2O <=> 5-(5-Phospho-D-ribosylaminoformimino)-1-(5-phosphoribosyl)-imidazole-4-carboxamide (R04037, EC 3.5.4.19). Catalysed by phosphoribosyl-AMP cyclohydrolase: hisI (MJ205_00915).
4) 5-(5-Phospho-D-ribosylaminoformimino)-1-(5-phosphoribosyl)-imidazole-4-carboxamide <=> N-(5'-Phospho-D-1'-ribulosylformimino)-5-amino-1-(5''-phospho-D-ribosyl)-4-imidazolecarboxamide (R04640, EC 5.3.1.16). Catalysed by phosphoribosylformimino-5-aminoimidazole carboxamide ribotide isomerase: hisA (MJ205_00895).
5) N-(5'-Phospho-D-1'-ribulosylformimino)-5-amino-1-(5''-phospho-D-ribosyl)-4-imidazolecarboxamide => D-erythro-1-(Imidazol-4-yl)glycerol 3-phosphate. N-(5'-Phospho-D-1'-ribulosylformimino)-5-amino-1-(5''-phospho-D-ribosyl)-4-imidazolecarboxamide + L-Glutamine <=> D-erythro-1-(Imidazol-4-yl)glycerol 3-phosphate + 1-(5'-Phosphoribosyl)-5-amino-4-imidazolecarboxamide + L-Glutamate (R04558, EC 4.3.2.10). Catalysed by imidazole glycerol-phosphate synthase subunit HisF: hisF (MJ205_00905); imidazole glycerol-phosphate synthase subunit HisH: hisH (MJ205_00890).
6) D-erythro-1-(Imidazol-4-yl)glycerol 3-phosphate => 3-(Imidazol-4-yl)-2-oxopropyl phosphate. D-erythro-1-(Imidazol-4-yl)glycerol 3-phosphate <=> 3-(Imidazol-4-yl)-2-oxopropyl phosphate + H2O (R03457, EC 4.2.1.19). Catalysed by imidazoleglycerol-phosphate dehydratase: hisB (MJ205_00885).
7) 3-(Imidazol-4-yl)-2-oxopropyl phosphate => L-Histidinol phosphate. L-Histidinol phosphate + 2-Oxoglutarate <=> 3-(Imidazol-4-yl)-2-oxopropyl phosphate + L-Glutamate (R03243, EC 2.6.1.9). Catalysed by histidinol-phosphate aminotransferase: hisC (MJ205_00880), MJ205_03455.
8) L-Histidinol phosphate => L-Histidinol. Reaction R03013.
9) L-Histidinol => L-Histidinal. L-Histidinol + NAD+ <=> L-Histidinal + NADH + H+ (R03012, EC 1.1.1.23). Catalysed by histidinol dehydrogenase: hisD (MJ205_00855).
10) L-Histidinal => L-Histidine. L-Histidinal + H2O + NAD+ <=> L-Histidine + NADH + H+ (R01163, EC 1.1.1.23). Catalysed by histidinol dehydrogenase: hisD.

## Shikimate pathway, phosphoenolpyruvate + erythrose-4P => chorismate (module M00022, complete in this genome)
1) Phosphoenolpyruvate + D-Erythrose 4-phosphate => 2-Dehydro-3-deoxy-D-arabino-heptonate 7-phosphate. Reaction R01826.
2) 2-Dehydro-3-deoxy-D-arabino-heptonate 7-phosphate => 3-Dehydroquinate. 2-Dehydro-3-deoxy-D-arabino-heptonate 7-phosphate <=> 3-Dehydroquinate + Orthophosphate (R03083, EC 4.2.3.4). Catalysed by 3-dehydroquinate synthase: aroB (MJ205_00655).
3) 3-Dehydroquinate => 3-Dehydroshikimate. 3-Dehydroquinate <=> 3-Dehydroshikimate + H2O (R03084, EC 4.2.1.10). Catalysed by 3-dehydroquinate dehydratase II: aroQ (MJ205_12600).
4) 3-Dehydroshikimate => Shikimate. Shikimate + NADP+ <=> 3-Dehydroshikimate + NADPH + H+ (R02413, EC 1.1.1.25). Catalysed by shikimate dehydrogenase: aroE (MJ205_00415).
5) Shikimate => Shikimate 3-phosphate. ATP + Shikimate <=> ADP + Shikimate 3-phosphate (R02412, EC 2.7.1.71). Catalysed by shikimate kinase: MJ205_00650.
6) Shikimate 3-phosphate => 5-O-(1-Carboxyvinyl)-3-phosphoshikimate. Reaction R03460.
7) 5-O-(1-Carboxyvinyl)-3-phosphoshikimate => Chorismate. 5-O-(1-Carboxyvinyl)-3-phosphoshikimate <=> Chorismate + Orthophosphate (R01714, EC 4.2.3.5). Catalysed by chorismate synthase: aroC (MJ205_05700).

## Glycolysis, core module involving three-carbon compounds (module M00002, complete in this genome)
1) Glycerone phosphate <=> D-Glyceraldehyde 3-phosphate. D-Glyceraldehyde 3-phosphate <=> Glycerone phosphate (R01015, EC 5.3.1.1). Catalysed by triosephosphate isomerase (TIM): tpiA (MJ205_03980).
2) D-Glyceraldehyde 3-phosphate <=> 3-Phospho-D-glyceroyl phosphate. D-Glyceraldehyde 3-phosphate + Orthophosphate + NAD+ <=> 3-Phospho-D-glyceroyl phosphate + NADH + H+ (R01061, EC 1.2.1.12). Catalysed by glyceraldehyde 3-phosphate dehydrogenase (phosphorylating): gap (MJ205_19580).
3) 3-Phospho-D-glyceroyl phosphate <=> 3-Phospho-D-glycerate. Reaction R01512.
4) 3-Phospho-D-glycerate <=> 2-Phospho-D-glycerate. 2-Phospho-D-glycerate <=> 3-Phospho-D-glycerate (R01518, EC 5.4.2.11). Catalysed by 2,3-bisphosphoglycerate-dependent phosphoglycerate mutase: gpmA (MJ205_15265); 2,3-bisphosphoglycerate-dependent phosphoglycerate mutase: MJ205_17450.
5) 2-Phospho-D-glycerate <=> Phosphoenolpyruvate. 2-Phospho-D-glycerate <=> Phosphoenolpyruvate + H2O (R00658, EC 4.2.1.11). Catalysed by enolase 1/2/3: eno (MJ205_09450).
6) Phosphoenolpyruvate => Pyruvate. ATP + Pyruvate <=> ADP + Phosphoenolpyruvate (R00200, EC 2.7.1.40). Catalysed by pyruvate kinase: pyk (MJ205_18380).

## Pentose phosphate pathway, non-oxidative phase, fructose-6P => ribose-5P (module M00007, complete in this genome)
1) D-Fructose 6-phosphate + D-Glyceraldehyde 3-phosphate <=> D-Erythrose 4-phosphate + D-Xylulose 5-phosphate (R01067, EC 2.2.1.1). Catalysed by transketolase: tkt (MJ205_19590).
2) D-Erythrose 4-phosphate + D-Fructose 6-phosphate <=> Sedoheptulose 7-phosphate + D-Glyceraldehyde 3-phosphate. Sedoheptulose 7-phosphate + D-Glyceraldehyde 3-phosphate <=> D-Erythrose 4-phosphate + D-Fructose 6-phosphate (R08575, EC 2.2.1.2). Catalysed by transaldolase: tal (MJ205_16070).
3) Sedoheptulose 7-phosphate + D-Glyceraldehyde 3-phosphate <=> D-Ribose 5-phosphate + D-Xylulose 5-phosphate (R01641, EC 2.2.1.1). Catalysed by transketolase: tkt.
4) D-Xylulose 5-phosphate <=> D-Ribulose 5-phosphate. D-Ribulose 5-phosphate <=> D-Xylulose 5-phosphate (R01529, EC 5.1.3.1). Catalysed by ribulose-phosphate 3-epimerase: rpe (MJ205_22700).
5) D-Ribulose 5-phosphate <=> D-Ribose 5-phosphate. D-Ribose 5-phosphate <=> D-Ribulose 5-phosphate (R01056, EC 5.3.1.6). Catalysed by ribose 5-phosphate isomerase A: rpiA (MJ205_08040).

## Tryptophan biosynthesis, chorismate => tryptophan (module M00023, complete in this genome)
1) Chorismate => Anthranilate. Chorismate + Ammonia <=> Anthranilate + Pyruvate + H2O (R00985, EC 4.1.3.27). Catalysed by anthranilate synthase component I: trpE (MJ205_22745). Alternatively: Chorismate + L-Glutamine <=> Anthranilate + Pyruvate + L-Glutamate (R00986, EC 4.1.3.27). Catalysed by anthranilate synthase component I: trpE.
2) Anthranilate => N-(5-Phospho-D-ribosyl)anthranilate. Reaction R01073.
3) N-(5-Phospho-D-ribosyl)anthranilate => 1-(2-Carboxyphenylamino)-1-deoxy-D-ribulose 5-phosphate. Reaction R03509.
4) 1-(2-Carboxyphenylamino)-1-deoxy-D-ribulose 5-phosphate => Indoleglycerol phosphate. 1-(2-Carboxyphenylamino)-1-deoxy-D-ribulose 5-phosphate <=> Indoleglycerol phosphate + CO2 + H2O (R03508, EC 4.1.1.48). Catalysed by indole-3-glycerol phosphate synthase: trpC (MJ205_22770).
5) Indoleglycerol phosphate => L-Tryptophan. L-Serine + Indoleglycerol phosphate <=> L-Tryptophan + D-Glyceraldehyde 3-phosphate + H2O (R02722, EC 4.2.1.20). Catalysed by tryptophan synthase alpha chain: trpA (MJ205_14910); tryptophan synthase beta chain: trpB (MJ205_14905), trpB (MJ205_20755).

## Serine biosynthesis, glycerate-3P => serine (module M00020, complete in this genome)
1) 3-Phospho-D-glycerate <=> 3-Phosphonooxypyruvate. 3-Phospho-D-glycerate + NAD+ <=> 3-Phosphonooxypyruvate + NADH + H+ (R01513, EC 1.1.1.95). Catalysed by D-3-phosphoglycerate dehydrogenase / 2-oxoglutarate reductase: MJ205_05025, serA (MJ205_21315).
2) 3-Phosphonooxypyruvate <=> O-Phospho-L-serine. O-Phospho-L-serine + 2-Oxoglutarate <=> 3-Phosphonooxypyruvate + L-Glutamate (R04173, EC 2.6.1.52). Catalysed by phosphoserine aminotransferase: serC (MJ205_04740).
3) O-Phospho-L-serine => L-Serine. O-Phospho-L-serine + H2O <=> L-Serine + Orthophosphate (R00582, EC 3.1.3.3). Catalysed by phosphoserine phosphatase: serB (MJ205_12780).

## Phenylalanine biosynthesis, chorismate => phenylpyruvate => phenylalanine (module M00024, complete in this genome)
1) Chorismate <=> Prephenate (R01715, EC 5.4.99.5). Catalysed by chorismate mutase / prephenate dehydratase: pheA (MJ205_04735).
2) Prephenate => Phenylpyruvate. Prephenate <=> Phenylpyruvate + H2O + CO2 (R01373, EC 4.2.1.51). Catalysed by chorismate mutase / prephenate dehydratase: pheA.
3) Phenylpyruvate => L-Phenylalanine. L-Phenylalanine + 2-Oxoglutarate <=> Phenylpyruvate + L-Glutamate (R00694, EC 2.6.1.1, 2.6.1.57, 2.6.1.9). Catalysed by aspartate aminotransferase: MJ205_04975, MJ205_22380; histidinol-phosphate aminotransferase: hisC, MJ205_03455; aromatic-amino-acid transaminase: MJ205_07185.

## Ornithine biosynthesis, glutamate => ornithine (module M00028, complete in this genome)
1) L-Glutamate => N-Acetyl-L-glutamate. Reaction R00259.
2) N-Acetyl-L-glutamate => N-Acetyl-L-glutamate 5-phosphate. ATP + N-Acetyl-L-glutamate <=> ADP + N-Acetyl-L-glutamate 5-phosphate (R02649, EC 2.7.2.8). Catalysed by acetylglutamate kinase: argB (MJ205_23390).
3) N-Acetyl-L-glutamate 5-phosphate => N-Acetyl-L-glutamate 5-semialdehyde. N-Acetyl-L-glutamate 5-semialdehyde + Orthophosphate + NADP+ <=> N-Acetyl-L-glutamate 5-phosphate + NADPH + H+ (R03443, EC 1.2.1.38). Catalysed by N-acetyl-gamma-glutamyl-phosphate reductase: argC (MJ205_04515), argC (MJ205_18725).
4) N-Acetyl-L-glutamate 5-semialdehyde => N-Acetylornithine. Reaction R02283.
5) N-Acetylornithine => L-Ornithine. N-Acetylornithine + H2O <=> Acetate + L-Ornithine (R00669, EC 3.5.1.16). Catalysed by acetylornithine deacetylase: argE (MJ205_12785).

## Arginine biosynthesis, ornithine => arginine (module M00844, complete in this genome)
1) Carbamoyl phosphate + L-Ornithine => L-Citrulline. Carbamoyl phosphate + L-Ornithine <=> Orthophosphate + L-Citrulline (R01398, EC 2.1.3.3). Catalysed by ornithine carbamoyltransferase: argF (MJ205_13880).
2) L-Citrulline + L-Aspartate => N-(L-Arginino)succinate. ATP + L-Citrulline + L-Aspartate <=> AMP + Diphosphate + N-(L-Arginino)succinate (R01954, EC 6.3.4.5). Catalysed by argininosuccinate synthase: argG (MJ205_06260).
3) N-(L-Arginino)succinate => L-Arginine + Fumarate. N-(L-Arginino)succinate <=> Fumarate + L-Arginine (R01086, EC 4.3.2.1). Catalysed by argininosuccinate lyase: argH (MJ205_01920).

## Citrate cycle, first carbon oxidation, oxaloacetate => 2-oxoglutarate (module M00010, complete in this genome)
1) Oxaloacetate + Acetyl-CoA => Citrate. Citrate + CoA <=> Acetyl-CoA + H2O + Oxaloacetate (R00351, EC 2.3.3.5). Catalysed by 2-methylcitrate synthase: prpC (MJ205_10785).
2) Citrate => Isocitrate. Citrate <=> cis-Aconitate + H2O (R01325, EC 4.2.1.3). Catalysed by aconitate hydratase 2 / 2-methylisocitrate dehydratase: acnB (MJ205_13430). Then: Isocitrate <=> cis-Aconitate + H2O (R01900, EC 4.2.1.3). Catalysed by aconitate hydratase 2 / 2-methylisocitrate dehydratase: acnB. Alternatively: Citrate <=> Isocitrate (R01324, EC 4.2.1.3). Catalysed by aconitate hydratase 2 / 2-methylisocitrate dehydratase: acnB.
3) Isocitrate => 2-Oxoglutarate. Reaction R01899 then R00268 or R00267 or R00709.

## Proline biosynthesis, glutamate => proline (module M00015, complete in this genome)
1) L-Glutamate => L-Glutamyl 5-phosphate. ATP + L-Glutamate <=> ADP + L-Glutamyl 5-phosphate (R00239, EC 2.7.2.11). Catalysed by glutamate 5-kinase: proB (MJ205_01090).
2) L-Glutamyl 5-phosphate => L-Glutamate 5-semialdehyde. Reaction R03313.
3) L-Glutamate 5-semialdehyde => (S)-1-Pyrroline-5-carboxylate. L-Glutamate 5-semialdehyde <=> (S)-1-Pyrroline-5-carboxylate + H2O (R03314). Non-enzymatic.
4) (S)-1-Pyrroline-5-carboxylate => L-Proline. L-Proline + NADP+ <=> (S)-1-Pyrroline-5-carboxylate + NADPH + H+ (R01251, EC 1.5.1.2). Catalysed by pyrroline-5-carboxylate reductase: proC (MJ205_22895).

## Isoleucine biosynthesis, pyruvate => 2-oxobutanoate (module M00535, partly present)
1) Pyruvate => (R)-2-Methylmalate. Reaction R07399.
2) (R)-2-Methylmalate => 2-Methylmaleate. (R)-2-Methylmalate <=> 2-Methylmaleate + H2O (R03896, EC 4.2.1.35). Catalysed by 3-isopropylmalate/(R)-2-methylmalate dehydratase large subunit: leuC (MJ205_03745), leuC (MJ205_14865); 3-isopropylmalate/(R)-2-methylmalate dehydratase small subunit: leuD (MJ205_03740).
3) 2-Methylmaleate => D-erythro-3-Methylmalate. 2-Methylmaleate + H2O <=> D-erythro-3-Methylmalate (R03898, EC 4.2.1.35). Catalysed by 3-isopropylmalate/(R)-2-methylmalate dehydratase large subunit: leuC; 3-isopropylmalate/(R)-2-methylmalate dehydratase small subunit: leuD.
4) D-erythro-3-Methylmalate => 2-Oxobutanoate. 2-Oxobutanoate + CO2 + NADH + H+ <=> D-erythro-3-Methylmalate + NAD+ (R00994, EC 1.1.1.85). Catalysed by 3-isopropylmalate dehydrogenase: leuB (MJ205_14880).

## Further reactions
* L-Cystathionine => L-Homocysteine. L-Cystathionine + H2O <=> L-Homocysteine + Ammonia + Pyruvate (R01286, EC 4.4.1.13). Catalysed by cysteine-S-conjugate beta-lyase: MJ205_12155.
* N-Acetyl-L-citrulline => L-Citrulline. N-Acetyl-L-citrulline + H2O <=> Acetate + L-Citrulline (R09107, EC 3.5.1.16). Catalysed by acetylornithine deacetylase: argE.
* L-Threonine => 2-Oxobutanoate. L-Threonine <=> 2-Oxobutanoate + Ammonia (R00996, EC 4.3.1.19). Catalysed by threonine dehydratase: MJ205_23510.
* L-Methionine => S-Adenosyl-L-methionine. Orthophosphate + Diphosphate + S-Adenosyl-L-methionine <=> ATP + L-Methionine + H2O (R00177, EC 2.5.1.6). Catalysed by S-adenosylmethionine synthetase: metK (MJ205_00565).
* L-Arginine => L-Ornithine + Urea. L-Arginine + H2O <=> L-Ornithine + Urea (R00551, EC 3.5.3.1). Catalysed by arginase: rocF (MJ205_07085).
* O-Phospho-L-homoserine => L-Threonine. O-Phospho-L-homoserine + H2O <=> L-Threonine + Orthophosphate (R01466, EC 4.2.3.1). Catalysed by threonine synthase: thrC (MJ205_14755).
* D-Fructose 1,6-bisphosphate <=> D-Glyceraldehyde 3-phosphate. D-Fructose 1,6-bisphosphate <=> Glycerone phosphate + D-Glyceraldehyde 3-phosphate (R01068, EC 4.1.2.13). Catalysed by fructose-bisphosphate aldolase, class II: fba (MJ205_18340).
* 3-(4-Hydroxyphenyl)pyruvate => L-Tyrosine. L-Tyrosine + 2-Oxoglutarate <=> 3-(4-Hydroxyphenyl)pyruvate + L-Glutamate (R00734, EC 2.6.1.1, 2.6.1.57, 2.6.1.9). Catalysed by aspartate aminotransferase: MJ205_04975, MJ205_22380; histidinol-phosphate aminotransferase: hisC, MJ205_03455; aromatic-amino-acid transaminase: MJ205_07185.
* Prephenate => L-Arogenate. Oxaloacetate + L-Arogenate <=> L-Aspartate + Prephenate (R01731, EC 2.6.1.57). Catalysed by aromatic-amino-acid transaminase: MJ205_07185.
* L-Arogenate => L-Phenylalanine. L-Arogenate <=> L-Phenylalanine + H2O + CO2 (R00691, EC 4.2.1.51). Catalysed by chorismate mutase / prephenate dehydratase: pheA.
* alpha-Isopropylmalate => (2R,3S)-3-Isopropylmalate. (2R,3S)-3-Isopropylmalate <=> alpha-Isopropylmalate (R10170, EC 4.2.1.33). Catalysed by 3-isopropylmalate/(R)-2-methylmalate dehydratase large subunit: leuC; 3-isopropylmalate/(R)-2-methylmalate dehydratase small subunit: leuD.
* (2R,3S)-3-Isopropylmalate => 4-Methyl-2-oxopentanoate. (2R,3S)-3-Isopropylmalate + NAD+ <=> 4-Methyl-2-oxopentanoate + CO2 + NADH + H+ (R10052, EC 1.1.1.85). Catalysed by 3-isopropylmalate dehydrogenase: leuB.
* L-Aspartate <=> Oxaloacetate. L-Aspartate + 2-Oxoglutarate <=> Oxaloacetate + L-Glutamate (R00355, EC 2.6.1.1). Catalysed by aspartate aminotransferase: MJ205_04975, MJ205_22380.
* L-Glutamate => L-Glutamine. ATP + L-Glutamate + Ammonia <=> ADP + Orthophosphate + L-Glutamine (R00253, EC 6.3.1.2). Catalysed by glutamine synthetase: glnA (MJ205_10485).
* L-Serine => Pyruvate. L-Serine <=> Pyruvate + Ammonia (R00220, EC 4.3.1.19). Catalysed by threonine dehydratase: MJ205_23510.
* (S)-1-Pyrroline-5-carboxylate => L-Proline. L-Proline + NAD+ <=> (S)-1-Pyrroline-5-carboxylate + NADH + H+ (R01248, EC 1.5.1.2). Catalysed by pyrroline-5-carboxylate reductase: proC.
* L-Phenylalanine => L-Tyrosine. Tetrahydrobiopterin + L-Phenylalanine + Oxygen <=> Dihydrobiopterin + L-Tyrosine + H2O (R01795, EC 1.14.16.1). Catalysed by phenylalanine-4-hydroxylase: phhA (MJ205_17240).
* O-Acetyl-L-serine => S-Sulfo-L-cysteine. O-Acetyl-L-serine + Thiosulfate <=> S-Sulfo-L-cysteine + Acetate (R03132, EC 2.5.1.144). Catalysed by S-sulfo-L-cysteine synthase (O-acetyl-L-serine-dependent): cysM (MJ205_04355).
* L-Histidinol => L-Histidine. L-Histidinol + 2 NAD+ + H2O <=> L-Histidine + 2 NADH + 2 H+ (R01158, EC 1.1.1.23). Catalysed by histidinol dehydrogenase: hisD.
* L-Leucine <=> 4-Methyl-2-oxopentanoate. L-Leucine + 2-Oxoglutarate <=> 4-Methyl-2-oxopentanoate + L-Glutamate (R01090, EC 2.6.1.42). Catalysed by branched-chain amino acid aminotransferase: MJ205_20675.

## Modules complete in this genome
* Valine/isoleucine biosynthesis, pyruvate => valine / 2-oxobutanoate => isoleucine (M00019)
* Serine biosynthesis, glycerate-3P => serine (M00020)
* Shikimate pathway, phosphoenolpyruvate + erythrose-4P => chorismate (M00022)
* Tryptophan biosynthesis, chorismate => tryptophan (M00023)
* Phenylalanine biosynthesis, chorismate => phenylpyruvate => phenylalanine (M00024)
* Tyrosine biosynthesis, chorismate => HPP => tyrosine (M00025)
* Histidine biosynthesis, PRPP => histidine (M00026)
* Ornithine biosynthesis, glutamate => ornithine (M00028)
* Citrate cycle, first carbon oxidation, oxaloacetate => 2-oxoglutarate (M00010)
* Glycolysis, core module involving three-carbon compounds (M00002)
* Pentose phosphate pathway, non-oxidative phase, fructose-6P => ribose-5P (M00007)
* Proline biosynthesis, glutamate => proline (M00015)
* Lysine biosynthesis, succinyl-DAP pathway, aspartate => lysine (M00016)
* Isoleucine biosynthesis, threonine => 2-oxobutanoate => isoleucine (M00570)
* Leucine biosynthesis, 2-oxoisovalerate => 2-oxoisocaproate (M00432)
* Arginine biosynthesis, ornithine => arginine (M00844)
